Lysine metabolism in an organism or community that the file does not name
Subsystem of P3_H5 (Mvgnu/glyclact), a genome-scale metabolic model of an organism or community that the file does not name. It holds 7 reactions and 5 genes.
The model file names no subsystems; reactions are grouped by the subsystem or pathway that their identifiers have in BiGG, VMH, KEGG or MetaCyc, so a group may be only a fragment of its pathway.

- L 2 Aminoadipate 6 semialdehyde + H2O + NAD+ -> L 2 Aminoadipate + 2 H+ + NADH in the cytosol. L-aminoadipate-semialdehyde dehydrogenase (NADH) (EC 1.2.1.31), no gene assigned.
- 2 Oxoadipate + L-Glutamate <-> L 2 Aminoadipate + 2-Oxoglutarate in the cytosol. 2 aminoadipate transaminase (EC 2.6.1.39), encoded by GLKHGKOO_01826 or GLKHGKOO_02229.
- 5-Aminopentanoate + 2-Oxoglutarate <-> L-Glutamate + 5-Oxopentanoate in the cytosol. 5-aminopentanoate:2-oxoglutarate aminotransferase (EC 2.6.1.48), no gene assigned.
- H2O + NAD+ + 5-Oxopentanoate <-> Glutarate + 2 H+ + NADH in the cytosol. Glutarate-semialdehyde:NAD+ oxidoreductase (EC 1.2.1.20), encoded by GLKHGKOO_00037 or GLKHGKOO_02683.
- ATP + CoA + Glutarate -> ADP + Glutaryl-CoA mitochondria + Phosphate in the cytosol. Glutaryl-CoA synthetase (EC 6.2.1.6), encoded by GLKHGKOO_03967.
- FAD + Glutaryl-CoA mitochondria + H+ -> Crotonoyl-CoA + CO2 + FADH2 in the cytosol. Glutaryl-CoA dehydrogenase (citosol) (EC 1.3.8.6, 1.3.99.7), no gene assigned.
- L-Lysine <-> D-Lysine in the cytosol. Lysine racemase (EC 5.1.1.5, 5.1.1.9), no gene assigned.

Genes: GLKHGKOO_01826, GLKHGKOO_02229, GLKHGKOO_03967, GLKHGKOO_00037, GLKHGKOO_02683